AGORA2 Escherichia coli 2866450: Phenylalanine metabolism
Organism: Escherichia coli 2866450
35 reactions and 41 genes.

1. 3-hydroxycinnamate hydroxylase, EC 1.14.13.-
   3-hydroxycinnamic acid + proton + Nicotinamide adenine dinucleotide - reduced + O2 => 2,3-dihydroxicinnamic acid + Water + Nicotinamide adenine dinucleotide  (cytosol)
   Genes: EC2866450_RS02640

2. 2,3-dihydroxycinnamate 1,2-dioxygenase, EC 1.13.11.16
   2,3-dihydroxicinnamic acid + O2 => proton + 2-hydroxy-6-ketononatrienedioate  (cytosol)
   Genes: EC2866450_RS02645

3. 2-hydroxy-6-ketononotrienedioate hydrolase, EC 3.7.1.14
   Water + 2-hydroxy-6-ketononatrienedioate => Fumarate + proton + 2-Oxopent-4-enoate  (cytosol)
   Genes: EC2866450_RS02650

4. 2-oxopent-4-enoate hydratase, EC 4.2.1.80
   Water + 2-Oxopent-4-enoate => 4-Hydroxy-2-oxopentanoate  (cytosol)
   Genes: WP_001479077.1 or EC2866450_RS02655

5. 4-hydroxy-2-oxopentanoate aldolase, EC 4.1.3.39
   4-Hydroxy-2-oxopentanoate => Acetaldehyde + Pyruvate  (cytosol)
   Genes: (WP_001013499.1 or EC2866450_RS02665) or (WP_001013499.1 or EC2866450_RS02665)

6. 3-(3-hydroxy-phenyl)propionate hydroxylase, EC 1.14.13.-
   3-(3-hydroxy-phenyl)propionate + proton + Nicotinamide adenine dinucleotide - reduced + O2 => 3-(2,3-Dihydroxyphenyl)propanoate + Water + Nicotinamide adenine dinucleotide  (cytosol)
   Genes: EC2866450_RS02640

7. 2,3-dihydroxypheylpropionate 1,2-dioxygenase, EC 1.13.11.16
   3-(2,3-Dihydroxyphenyl)propanoate + O2 => proton + 2-Hydroxy-6-oxonona-2,4-diene-1,9-dioate  (cytosol)
   Genes: EC2866450_RS02645

8. 2-hydroxy-6-ketonona-2,4-dienedioic acid hydrolase, EC 3.7.1.-
   Water + 2-Hydroxy-6-oxonona-2,4-diene-1,9-dioate => proton + 2-Oxopent-4-enoate + Succinate  (cytosol)
   Genes: EC2866450_RS02650

9. Cinnamate dioxygenase, EC 1.14.12.19, 1.14.12.-
   trans-Cinnamate + proton + Nicotinamide adenine dinucleotide - reduced + O2 => cis-3-(3-carboxyethenyl)-3,5-cyclohexadiene-1,2-diol + Nicotinamide adenine dinucleotide  (cytosol)
   Genes: EC2866450_RS15045 or EC2866450_RS15050

10. 2,3-dihydroxycinnamate dehydrogenase, EC 1.3.1.87
   cis-3-(3-carboxyethenyl)-3,5-cyclohexadiene-1,2-diol + Nicotinamide adenine dinucleotide => 2,3-dihydroxicinnamic acid + proton + Nicotinamide adenine dinucleotide - reduced  (cytosol)
   Genes: EC2866450_RS15060

11. 3-deoxy-D-arabino-heptulosonate 7-phosphate synthetase, EC 4.1.2.15
   D-Erythrose 4-phosphate + Water + Phosphoenolpyruvate => 2-Dehydro-3-deoxy-D-arabino-heptonate 7-phosphate + hydrogenphosphate  (cytosol)
   Genes: (EC2866450_RS15405 or EC2866450_RS04825 or EC2866450_RS10350) and unknown genes

12. 3-dehydroquinate synthase, EC 4.2.3.4
   2-Dehydro-3-deoxy-D-arabino-heptonate 7-phosphate => 3-Dehydroquinate + hydrogenphosphate  (cytosol)
   Genes: EC2866450_RS20295 or WP_000439850.1

13. 3-dehydroquinate dehydratase, irreversible, EC 4.2.1.10
   3-Dehydroquinate => 3-Dehydroshikimate + Water  (cytosol)
   Genes: EC2866450_RS10285

14. shikimate dehydrogenase, EC 1.1.1.25
   3-Dehydroshikimate + proton + Nicotinamide adenine dinucleotide phosphate - reduced <=> Nicotinamide adenine dinucleotide phosphate + Shikimate  (cytosol)
   Genes: EC2866450_RS19815 or EC2866450_RS10280 or WP_000451211.1 or WP_000383460.1

15. shikimate:NAD+ 3-oxidoreductase
   Nicotinamide adenine dinucleotide + Shikimate <=> 3-Dehydroshikimate + proton + Nicotinamide adenine dinucleotide - reduced  (cytosol)
   Genes: WP_000383460.1

16. shikimate kinase, EC 2.7.1.71
   ATP + Shikimate => ADP + proton + Shikimate 5-phosphate  (cytosol)
   Genes: 1116028.3.3963_1.peg

17. 3-phosphoshikimate 1-carboxyvinyltransferase, EC 2.5.1.19
   Phosphoenolpyruvate + Shikimate 5-phosphate <=> 5-O-(1-Carboxyvinyl)-3-phosphoshikimate + hydrogenphosphate  (cytosol)
   Genes: 1116028.3.1126_6.peg

18. chorismate synthase, EC 4.2.3.5
   5-O-(1-Carboxyvinyl)-3-phosphoshikimate => chorismate + hydrogenphosphate  (cytosol)
   Genes: 1116028.3.2690_9.peg

19. chorismate mutase, EC 5.4.99.5
   chorismate => Prephenate  (cytosol)
   Genes: 1116028.3.2999_10_13.peg or 1116028.3.3000_10_23.peg or 1116028.3.651_10.peg

20. L-arogenate aminotransferase
   L-Arogenate + 2-Oxoglutarate <=> L-glutamate + Prephenate  (cytosol)
   Genes: WP_001709298.1 or EC2866450_RS18755

21. 3,4-Dihydroxy-L-phenylalanine:2-oxoglutarate aminotransferase
   2 L-dopa + 2 2-Oxoglutarate <=> 2 3-(4-hydroxyphenyl)pyruvate + 2 L-glutamate + O2  (cytosol)
   Genes: WP_000057127.1

22. Phenylalanine Transaminase, EC 2.6.1.1, 2.6.1.42, 2.6.1.5, 2.6.1.57, 2.6.1.58, 2.6.1.9
   2-Oxoglutarate + L-phenylalanine <=> L-glutamate + keto-phenylpyruvate  (cytosol)
   Genes: 1116028.3.1175_21.peg or 1116028.3.2363_20.peg or 1116028.3.4669_16.peg or 1116028.3.5025_21.peg

23. Phenylpyruvate:Oxygen Oxidoreductase (Hydroxylating, Decarboxylating), EC 1.13.11.27
   O2 + keto-phenylpyruvate => 2-Hydroxyphenylacetate + Carbon dioxide  (cytosol)
   Genes: EC2866450_RS24835 or EC2866450_RS24835

24. L-arogenate:2-oxoglutarate aminotransferase, EC 2.6.1.57
   L-Arogenate + Oxaloacetate <=> L-aspartate + Prephenate  (cytosol)
   Genes: 1116028.3.1175_21.peg or 1116028.3.2363_20.peg or 1116028.3.4669_16.peg or 1116028.3.5025_21.peg

25. prephenate dehydratase, EC 4.2.1.51
   proton + Prephenate => Carbon dioxide + Water + keto-phenylpyruvate  (cytosol)
   Genes: 1116028.3.2999_10_13.peg

26. L-quinate:NADP+ 3-oxidoreductase
   Nicotinamide adenine dinucleotide phosphate + Quinate <=> 3-Dehydroquinate + proton + Nicotinamide adenine dinucleotide phosphate - reduced  (cytosol)
   Genes: WP_000383460.1

27. Quinate:NAD+ 5-oxidoreductase
   Nicotinamide adenine dinucleotide + Quinate <=> 3-Dehydroquinate + proton + Nicotinamide adenine dinucleotide - reduced  (cytosol)
   Genes: WP_000383460.1

28. Melilotate 3-monooxygenase, EC 1.14.13.4
   proton + Melilotate + Nicotinamide adenine dinucleotide - reduced + O2 => 3-(2,3-Dihydroxyphenyl)propanoate + Water + Nicotinamide adenine dinucleotide  (cytosol)
   Genes: EC2866450_RS02640

29. L-Phenylalanine Carboxy-Lyase, EC 4.1.1.28, 4.1.1.53
   proton + L-phenylalanine => Carbon dioxide + 2-phenylethanamine  (cytosol)
   Genes: EC2866450_RS23390 or WP_001005579.1

30. Phenylpropanoate Dioxygenase, EC 1.14.12.19
   proton + Nicotinamide adenine dinucleotide - reduced + O2 + Phenylpropanoate => cis-3-(3-carboxyethyl)-3,5-cyclohexadiene-1,2-diol + Nicotinamide adenine dinucleotide  (cytosol)
   Genes: EC2866450_RS15045 or EC2866450_RS15050 or (EC2866450_RS15065 and EC2866450_RS15055)

31. 2,3-dihydroxyphenylpropionate dehydrogenase, EC 1.3.1.87
   cis-3-(3-carboxyethyl)-3,5-cyclohexadiene-1,2-diol + Nicotinamide adenine dinucleotide => 3-(2,3-Dihydroxyphenyl)propanoate + proton + Nicotinamide adenine dinucleotide - reduced  (cytosol)
   Genes: EC2866450_RS15060

32. Phenylacetaldehyde:NAD+ Oxidoreductase Phenylalanine Metabolism Styrene Degradation, EC 1.2.1.5
   Water + Nicotinamide adenine dinucleotide + phenylacetaldehyde => 2 proton + Nicotinamide adenine dinucleotide - reduced + phenylacetate  (cytosol)
   Genes: EC2866450_RS08540 or WP_001494167.1

33. Phenylacetate Coenzyme A Ligase, EC 6.2.1.30
   ATP + Coenzyme A + phenylacetate => AMP + phenylacetyl-CoA(4-) + Diphosphate  (cytosol)
   Genes: EC2866450_RS08605

34. predicted multicomponent oxygenase/reductase subunit for phenylacetic acid degradation, EC 1.14.13.149
   Water + O2 + phenylacetyl-CoA(4-) => cis-dihydrodiol derivative of phenylacetyl-CoA  (cytosol)

35. Beta-ketoadipyl-CoA thiolase, EC 2.3.1.16
   Coenzyme A + cis-dihydrodiol derivative of phenylacetyl-CoA + Water => Acetyl-CoA + 3-hydroxyadipyl-CoA  (cytosol)